EMBL GEMs Corynebacterium variabile DSM 44702: Transport
Organism: Corynebacterium variabile DSM 44702
89 reactions and 68 genes.
The model file names no subsystems; reactions are grouped by the subsystem or pathway that their identifiers have in BiGG, VMH, KEGG or MetaCyc, so a group may be only a fragment of its pathway.

- H+ [extracellular space] + 2-Phosphoglycolate [extracellular space] <-> 2-Phosphoglycolate [cytosol] + H+ [cytosol]. 2 Phosphoglycolate transport inout via proton symport, no gene assigned.
- 4-Aminobenzoate [extracellular space] <-> 4-Aminobenzoate [cytosol]. 4 aminobenzoate extracellular to cytosol, no gene assigned.
- Phosphoenolpyruvate [cytosol] + N-Acetyl-D-glucosamine [extracellular space] -> N-Acetyl-D-glucosamine 6-phosphate [cytosol] + Pyruvate [cytosol]. N-Acetyl-D-glucosamine transport via PEP:Pyr PTS, no gene assigned.
- Acetyl-cystine-bimane [cytosol] <-> Acetyl-cystine-bimane [extracellular space]. ACYSBMNt, no gene assigned.
- Adenosine [extracellular space] + H+ [extracellular space] -> Adenosine [cytosol] + H+ [cytosol]. Adenosine transport in via proton symport, encoded by WP_014011436.1.
- L-Asparagine [extracellular space] + H+ [extracellular space] <-> L-Asparagine [cytosol] + H+ [cytosol]. L asparagine reversible transport via proton symport, encoded by CVA01_RS04815.
- Beta-Alanine [extracellular space] + H+ [extracellular space] -> Beta-Alanine [cytosol] + H+ [cytosol]. Beta Alanine transport in via proton symport, encoded by WP_014011416.1.
- Bimane [cytosol] <-> Bimane [extracellular space]. BMNt, no gene assigned.
- R R 2 3 Butanediol [cytosol] <-> R R 2 3 Butanediol [extracellular space]. R R  butanediol transport, no gene assigned.
- ATP [cytosol] + H2O [cytosol] + Butanesulfonate [extracellular space] -> ADP [cytosol] + H+ [cytosol] + Phosphate [cytosol] + Butanesulfonate [cytosol]. Butanesulfonate transport via ABC system, encoded by WP_014011178.1 and WP_014011179.1 and WP_081465798.1.
- ATP [cytosol] + Cadmium [cytosol] + H2O [cytosol] -> ADP [cytosol] + H+ [cytosol] + Phosphate [cytosol] + Cadmium [extracellular space]. Cadmium transport out via ABC system (EC 3.6.3.46), encoded by WP_003780583.1.
- Cadmium [cytosol] + H+ [extracellular space] + Potassium [extracellular space] -> H+ [cytosol] + Potassium [cytosol] + Cadmium [extracellular space]. Cadminum transport out via antiport, encoded by WP_014010295.1.
- H+ [cytosol] + 2 Chloride [extracellular space] <-> 2 Chloride [cytosol] + H+ [extracellular space]. Chloride transport via proton antiport (2:1) (periplasm), no gene assigned.
- Co2+ [cytosol] <-> Co2+ [extracellular space]. Cobalt (Co+2) transport via diffusion (extracellular to cytoplasm), encoded by WP_014010371.1.
- Cytosine [extracellular space] + H+ [extracellular space] -> Cytosine [cytosol] + H+ [cytosol]. Cytosine transport in via proton symport, encoded by WP_014011436.1.
- Cys-Gly [extracellular space] + H+ [extracellular space] -> Cys-Gly [cytosol] + H+ [cytosol]. Cys Gly transport in via symport, no gene assigned.
- Cytidine [extracellular space] + H+ [extracellular space] -> Cytidine [cytosol] + H+ [cytosol]. Cytidine transport in via proton symport, no gene assigned.
- D-Alanine [extracellular space] + H+ [extracellular space] <-> D-Alanine [cytosol] + H+ [cytosol]. D-alanine transport via proton symport, encoded by WP_014010207.1 or WP_041630622.1.
- Dodecanoate (n-C12:0) [periplasm] + H+ [periplasm] -> Dodecanoate (n-C12:0) [cytosol] + H+ [cytosol]. Dodecanoate transport via proton symport, no gene assigned.
- H+ [extracellular space] + D-Serine [extracellular space] <-> H+ [cytosol] + D-Serine [cytosol]. D-serine transport via proton symport, encoded by WP_014010207.1.
- ATP [cytosol] + H2O [cytosol] + Ethanesulfonate [extracellular space] -> ADP [cytosol] + H+ [cytosol] + Phosphate [cytosol] + Ethanesulfonate [cytosol]. Ethanesulfonate transport via ABC system, encoded by WP_014011178.1 and WP_014011179.1 and WP_081465798.1.
- ATP [cytosol] + H2O [cytosol] + Fe2+ [extracellular space] -> ADP [cytosol] + Fe2+ [cytosol] + H+ [cytosol] + Phosphate [cytosol]. Iron (II) transport via ABC system, encoded by obgE or (WP_014010737.1 and WP_014010738.1).
- ATP [cytosol] + H2O [cytosol] + Fe3+ [extracellular space] -> ADP [cytosol] + Fe3+ [cytosol] + H+ [cytosol] + Phosphate [cytosol]. Iron (III) transport via ABC system (EC 3.6.3.30), encoded by WP_014010737.1 and WP_014010738.1.
- ATP [cytosol] + H2O [cytosol] + 2 Citrate [extracellular space] + Fe3+ [extracellular space] -> ADP [cytosol] + 2 Citrate [cytosol] + Fe3+ [cytosol] + H+ [cytosol] + Phosphate [cytosol]. Iron  III  dicitrate transport via ABC system, encoded by WP_014009464.1 and WP_014010877.1 and WP_014011034.1.
- H+ [extracellular space] + Folate [extracellular space] <-> H+ [cytosol] + Folate [cytosol]. Folate transport via proton simport, no gene assigned.
- Phosphoenolpyruvate [cytosol] + D-Fructose [extracellular space] -> D-Fructose 1-phosphate [cytosol] + Pyruvate [cytosol]. D-fructose transport via PEP:Pyr PTS, encoded by CVA01_RS01520 or (WP_014010119.1 and CVA01_RS01520 and CVA01_RS07375).
- Fumarate [extracellular space] + H+ [extracellular space] <-> Fumarate [cytosol] + H+ [cytosol]. Fumarate reversible transport via symport, encoded by WP_014009103.1.
- D-Galactose [extracellular space] + H+ [extracellular space] -> D-Galactose [cytosol] + H+ [cytosol]. D galactose transport in via proton symport, no gene assigned.
- ATP [cytosol] + H2O [cytosol] + D-Glucose [extracellular space] -> ADP [cytosol] + D-Glucose [cytosol] + H+ [cytosol] + Phosphate [cytosol]. D-glucose transport via ABC system (EC 3.6.3.17), encoded by CVA01_RS11120 and WP_014010702.1 and WP_014010703.1.
- ATP [cytosol] + H2O [cytosol] + L-Glutamate [extracellular space] -> ADP [cytosol] + L-Glutamate [cytosol] + H+ [cytosol] + Phosphate [cytosol]. L-glutamate transport via ABC system (EC 3.6.3.21), encoded by WP_014009762.1 and WP_041629951.1.
- ATP [cytosol] + H2O [cytosol] + Beta-1,3/1,4-glucan (Barley, n=6, Glc beta1->3,4 Glc) [extracellular space] -> ADP [cytosol] + H+ [cytosol] + Phosphate [cytosol] + Beta-1,3/1,4-glucan (Barley, n=6, Glc beta1->3,4 Glc) [cytosol]. Glucan transport via ATP transporter, no gene assigned.
- ATP [cytosol] + H2O [cytosol] + Beta-1,3/1,4-glucan (Barley, n=4, Glc beta1->3,4 Glc) [extracellular space] -> ADP [cytosol] + H+ [cytosol] + Phosphate [cytosol] + Beta-1,3/1,4-glucan (Barley, n=4, Glc beta1->3,4 Glc) [cytosol]. Glucan transport via ATP transporter, no gene assigned.
- ATP [cytosol] + H2O [cytosol] + Glycine betaine [extracellular space] -> ADP [cytosol] + Glycine betaine [cytosol] + H+ [cytosol] + Phosphate [cytosol]. Glycine betaine transport via ABC system, encoded by WP_014008836.1 and WP_014008837.1 and CVA01_RS03875.
- Glycine betaine [extracellular space] + H+ [extracellular space] <-> Glycine betaine [cytosol] + H+ [cytosol]. Glycine betaine transport via proton symport, reversible, encoded by WP_014009584.1 or WP_081465696.1.
- H+ [periplasm] + Hexadecanoate (n-C16:0) [periplasm] -> H+ [cytosol] + Hexadecanoate (n-C16:0) [cytosol]. Hexadecanoate transport via proton symport, encoded by WP_014008852.1.
- ATP [cytosol] + H2O [cytosol] + Hexanesulfonate [extracellular space] -> ADP [cytosol] + H+ [cytosol] + Phosphate [cytosol] + Hexanesulfonate [cytosol]. Hexanesulfonate transport via ABC system, encoded by WP_014011178.1 and WP_014011179.1 and WP_081465798.1.
- Hg2+ [extracellular space] <-> Hg2+ [cytosol]. Mercury transport, encoded by WP_014011393.1.
- H+ [extracellular space] + L-Histidine [extracellular space] <-> H+ [cytosol] + L-Histidine [cytosol]. L histidine reversible transport via proton symport, encoded by WP_014009573.1 or WP_014009827.1.
- H+ [extracellular space] + L-Isoleucine [extracellular space] <-> H+ [cytosol] + L-Isoleucine [cytosol]. L isoleucine reversible transport via proton symport, encoded by WP_014011480.1 and CVA01_RS12755.
- H+ [extracellular space] + Inosine [extracellular space] -> H+ [cytosol] + Inosine [cytosol]. Inosine transport in via proton symport, encoded by WP_014011436.1.
- H+ [extracellular space] + Myo-Inositol [extracellular space] <-> H+ [cytosol] + Myo-Inositol [cytosol]. Inositol transport in via proton symport, no gene assigned.
- ATP [cytosol] + H2O [cytosol] + Isethionate [extracellular space] -> ADP [cytosol] + H+ [cytosol] + Phosphate [cytosol] + Isethionate [cytosol]. Isethionate transport via ABC system, encoded by WP_014011178.1 and WP_014011179.1 and WP_081465798.1.
- H+ [extracellular space] + L-Leucine [extracellular space] <-> H+ [cytosol] + L-Leucine [cytosol]. L leucine reversible transport via proton symport, encoded by WP_014011480.1 and CVA01_RS12755.
- ATP [cytosol] + H2O [cytosol] + Laminaribiose [extracellular space] -> ADP [cytosol] + H+ [cytosol] + Phosphate [cytosol] + Laminaribiose [cytosol]. Laminoribiose transport via ABC-transporter, no gene assigned.
- H+ [extracellular space] + L-Malate [extracellular space] <-> H+ [cytosol] + L-Malate [cytosol]. L malate reversible transport via proton symport, encoded by WP_014009103.1.
- ATP [cytosol] + H2O [cytosol] + Maltose [extracellular space] -> ADP [cytosol] + H+ [cytosol] + Maltose [cytosol] + Phosphate [cytosol]. Maltose transport via ABC system (EC 3.6.3.19), encoded by CVA01_RS11120 and WP_014010702.1 and WP_014010703.1.
- ATP [cytosol] + H2O [cytosol] + Maltoheptaose [extracellular space] -> ADP [cytosol] + H+ [cytosol] + Maltoheptaose [cytosol] + Phosphate [cytosol]. MALTHPabc, encoded by CVA01_RS11120 and WP_014010702.1 and WP_014010703.1.
- ATP [cytosol] + H2O [cytosol] + L-Methionine [extracellular space] -> ADP [cytosol] + H+ [cytosol] + L-Methionine [cytosol] + Phosphate [cytosol]. L-methionine transport via ABC system, encoded by (WP_014009539.1 and WP_014010778.1 and CVA01_RS10535) or (CVA01_RS10545 and WP_014010778.1 and CVA01_RS10535).
- Magnesium [extracellular space] -> Magnesium [cytosol]. Magnesium transport in/out via permease (no H+), encoded by WP_014009924.1 or WP_014010371.1 or CVA01_RS00435.
- H+ [extracellular space] + Mn2+ [extracellular space] -> H+ [cytosol] + Mn2+ [cytosol]. Manganese transport in via proton symport, encoded by WP_014010944.1.
- ATP [cytosol] + H2O [cytosol] + Molybdate [extracellular space] -> ADP [cytosol] + H+ [cytosol] + Molybdate [cytosol] + Phosphate [cytosol]. Molybdate transport via ABC system (EC 3.6.3.29), encoded by WP_014010857.1 and CVA01_RS08870 and WP_041630164.1.
- ATP [cytosol] + H2O [cytosol] + Methanesulfonate [extracellular space] -> ADP [cytosol] + H+ [cytosol] + Methanesulfonate [cytosol] + Phosphate [cytosol]. Methanesulfonate transport via ABC system, encoded by WP_014011178.1 and WP_014011179.1 and WP_081465798.1.
- Sodium [cytosol] + 2 H+ [extracellular space] -> 2 H+ [cytosol] + Sodium [extracellular space]. Sodium proton antiporter (H:NA is 2), encoded by WP_014009075.1.
- H+ [periplasm] + Undecaprenyl diphosphate galactose-rhamnose-mannose-abequose-acetyl [cytosol] -> H+ [cytosol] + Undecaprenyl diphosphate galactose-rhamnose-mannose-abequose-acetyl [periplasm]. O-antigen unit (O5) translocase, no gene assigned.
- Undecaprenyl diphosphate galactose-rhamnose-mannose-abequose-acetyl [periplasm] -> Undecaprenyl diphosphate galactose-rhamnose-mannose-abequose-acetyl [extracellular space]. O-antigen unit (O5) translocase, no gene assigned.
- H+ [periplasm] + Octadecanoate (n-C18:0) [periplasm] -> H+ [cytosol] + Octadecanoate (n-C18:0) [cytosol]. Octadecanoate transport via proton symport, no gene assigned.
- H+ [periplasm] + Octadecenoate (n-C18:1) [periplasm] -> H+ [cytosol] + Octadecenoate (n-C18:1) [cytosol]. Octadecenoate transport via proton symport, no gene assigned.
- H+ [extracellular space] + L-Phenylalanine [extracellular space] <-> H+ [cytosol] + L-Phenylalanine [cytosol]. L phenylalanine reversible transport via proton symport, encoded by WP_014009573.1.
- ATP [cytosol] + H2O [cytosol] + Phosphate [extracellular space] -> ADP [cytosol] + H+ [cytosol] + 2 Phosphate [cytosol]. Phosphate transport via ABC system (EC 3.6.3.27), encoded by pstB.
- ATP [cytosol] + H2O [cytosol] + L-Proline [extracellular space] -> ADP [cytosol] + H+ [cytosol] + Phosphate [cytosol] + L-Proline [cytosol]. L-proline transport via ABC system, encoded by WP_014008836.1 and WP_014008837.1 and CVA01_RS03875.
- ATP [cytosol] + H2O [cytosol] + D-Ribose [extracellular space] -> ADP [cytosol] + H+ [cytosol] + Phosphate [cytosol] + D-Ribose [cytosol]. D-ribose transport via ABC system (EC 3.6.3.17), encoded by CVA01_RS11120 and WP_014010702.1 and WP_014010703.1.
- H+ [extracellular space] + Shikimate [extracellular space] <-> H+ [cytosol] + Shikimate [cytosol]. SKMt2, encoded by WP_014009856.1.
- H+ [extracellular space] + Sulfate [extracellular space] -> H+ [cytosol] + Sulfate [cytosol]. Sulfate transport in via proton symport, encoded by WP_014008909.1.
- Sulfur [extracellular space] <-> Sulfur [cytosol]. Sulfur diffusion, spontaneous (no gene).
- ATP [cytosol] + H2O [cytosol] + Sulfoacetate [extracellular space] -> ADP [cytosol] + H+ [cytosol] + Phosphate [cytosol] + Sulfoacetate [cytosol]. Sulfoacetate transport via ABC system, encoded by WP_014011178.1 and WP_014011179.1 and WP_081465798.1.
- ATP [cytosol] + H2O [cytosol] + Sulfate [extracellular space] -> ADP [cytosol] + H+ [cytosol] + Phosphate [cytosol] + Sulfate [cytosol]. Sulfate transport via ABC system (EC 3.6.3.25), encoded by WP_014010758.1 and CVA01_RS11410 and WP_014010760.1 and WP_014010761.1.
- ATP [cytosol] + H2O [cytosol] + Taurine [extracellular space] -> ADP [cytosol] + H+ [cytosol] + Phosphate [cytosol] + Taurine [cytosol]. Taurine transport via ABC system (EC 3.6.3.36), encoded by (WP_014008550.1 and WP_014011178.1 and WP_081465693.1) or (WP_014011178.1 and WP_014011179.1 and WP_081465798.1).
- H+ [extracellular space] + L-Threonine [extracellular space] <-> H+ [cytosol] + L-Threonine [cytosol]. L threonine reversible transport via proton symport, encoded by WP_014009069.1.
- H+ [extracellular space] + L-Tryptophan [extracellular space] <-> H+ [cytosol] + L-Tryptophan [cytosol]. L tryptophan reversible transport via proton symport, encoded by WP_014009573.1.
- ATP [cytosol] + H2O [cytosol] + Thiosulfate [extracellular space] -> ADP [cytosol] + H+ [cytosol] + Phosphate [cytosol] + Thiosulfate [cytosol]. Thiosulfate transport via ABC system (EC 3.6.3.25), encoded by WP_014010758.1 and CVA01_RS11410 and WP_014010760.1 and WP_014010761.1.
- H+ [extracellular space] + L-Tyrosine [extracellular space] <-> H+ [cytosol] + L-Tyrosine [cytosol]. L tyrosine reversible transport via proton symport, encoded by WP_014009573.1.
- H+ [extracellular space] + Uracil [extracellular space] -> H+ [cytosol] + Uracil [cytosol]. Uracil transport in via proton symport, encoded by CVA01_RS07380.
- H+ [extracellular space] + Urate [extracellular space] <-> H+ [cytosol] + Urate [cytosol]. Urate permease, encoded by WP_014011156.1.
- H+ [extracellular space] + L-Valine [extracellular space] <-> H+ [cytosol] + L-Valine [cytosol]. L valine reversible transport via proton symport, encoded by WP_014011480.1 and CVA01_RS12755.
- H+ [extracellular space] + Xanthine [extracellular space] -> H+ [cytosol] + Xanthine [cytosol]. Xanthine transport in via proton symport, encoded by WP_014011130.1 or WP_014011156.1.
- ATP [cytosol] + H2O [cytosol] + Xylotriose [extracellular space] -> ADP [cytosol] + H+ [cytosol] + Phosphate [cytosol] + Xylotriose [cytosol]. Xylotriose ABC transport, no gene assigned.
- ATP [cytosol] + H2O [cytosol] + D-Xylose [extracellular space] -> ADP [cytosol] + H+ [cytosol] + Phosphate [cytosol] + D-Xylose [cytosol]. D-xylose transport via ABC system, encoded by CVA01_RS11120 and WP_014010702.1 and WP_014010703.1.
- ATP [cytosol] + H2O [cytosol] + Xylobiose [extracellular space] -> ADP [cytosol] + H+ [cytosol] + Phosphate [cytosol] + Xylobiose [cytosol]. Xylobiose ABC transport, no gene assigned.
- H+ [extracellular space] + D-Xylose [extracellular space] -> H+ [cytosol] + D-Xylose [cytosol]. D-xylose transport in via proton symport, encoded by WP_014011262.1.
- ATP [cytosol] + Calcium [cytosol] + H2O [cytosol] -> ADP [cytosol] + H+ [cytosol] + Phosphate [cytosol] + Calcium [extracellular space]. Calcium efflux  via ABC system (EC 3.6.3, 3.6.3.8), encoded by WP_014009330.1.
- Calcium [extracellular space] + Citrate [extracellular space] + H+ [extracellular space] -> Calcium [cytosol] + Citrate [cytosol] + H+ [cytosol]. Citrate transport in via Ca complex, encoded by WP_014009566.1.
- Citrate [extracellular space] + H+ [extracellular space] + Zinc [extracellular space] -> Citrate [cytosol] + H+ [cytosol] + Zinc [cytosol]. Citrate transport in via Zn complex, no gene assigned.
- Zinc [cytosol] + H+ [extracellular space] + Potassium [extracellular space] -> H+ [cytosol] + Potassium [cytosol] + Zinc [extracellular space]. Zinc transport out via antiport, encoded by WP_014010295.1.
- ATP [cytosol] + H2O [cytosol] + Cu2+ [extracellular space] -> ADP [cytosol] + Cu2+ [cytosol] + H+ [cytosol] + Phosphate [cytosol]. Copper transport via ABC system (EC 3.6.3.4), encoded by WP_014010927.1.
- ATP [cytosol] + Cu2+ [cytosol] + H2O [cytosol] -> ADP [cytosol] + H+ [cytosol] + Phosphate [cytosol] + Cu2+ [extracellular space]. Copper export via ATPase (EC 3.6.3.4), encoded by WP_014010927.1 or WP_014011394.1.
- Formate [extracellular space] + H+ [extracellular space] -> Formate [cytosol] + H+ [cytosol]. Formate transport in via proton symport, encoded by WP_081465841.1.
- Formate [cytosol] + H+ [extracellular space] -> H+ [cytosol] + Formate [extracellular space]. Formate transport out via proton antiport, encoded by WP_081465841.1.
- H+ [extracellular space] + Nitrite [extracellular space] <-> H+ [cytosol] + Nitrite [cytosol]. Nitrite transport in via proton symport, reversible, encoded by WP_081465841.1.
- Nitrite [cytosol] + Nitrate [extracellular space] -> Nitrate [cytosol] + Nitrite [extracellular space]. Nitrate transport in via nitrite antiport, encoded by WP_081465842.1.